Biosynthesis of unsaturated fatty acids in Cutibacterium acnes
Subsystem of 1747.94 (emmamglass/PATHGENN), a genome-scale metabolic model of Cutibacterium acnes. It holds 3 reactions and 6 genes.
The model file names no subsystems; reactions are grouped by the subsystem or pathway that their identifiers have in BiGG, VMH, KEGG or MetaCyc, so a group may be only a fragment of its pathway.
Identifiers like caw:Q783_09600 are KEGG genes, often of other species, which seem to stand in for this genome's matching genes.

reaction | equation | compartment | EC | gene rule | PMID
rxn07573 | 3-Oxostearoyl-CoA + NADPH + H+ ⇌ 3-Hydroxystearoyl-CoA + NADP | cytosol | 1.1.1.- | caw:Q783_09600 or pacd:EGX94_10230 or pad:TIIST44_01885 or scc:Spico_1573 or pbv:AR543_00465 | -
rxn07740 | (2E,6Z,9Z,12Z,15Z,18Z)-Tetracosahexa-2,6,9,12,15,18-enoyl-CoA + FADH2 → (6Z,9Z,12Z,15Z,18Z)-Tetracosapentaenoyl-CoA + FAD | cytosol | 1.3.3.6 | cdo:CDOO_09020 | -
rxn07724 | (2E,6Z,9Z,12Z,15Z,18Z,21Z)-Tetracosahepta-2,6,9,12,15,18,21-enoyl- CoA + FADH2 → (6Z,9Z,12Z,15Z,18Z,21Z)-Tetracosahexaenoyl-CoA + FAD | cytosol | 1.3.3.6 | cdo:CDOO_09020 | -